Lactobacillus saerimneri 30a (Tjmoutinho/Lactobacillus): Nicotinate and nicotinamide metabolism
Organism: Ligilactobacillus saerimneri 30a
7 reactions and 6 genes.
The model file names no subsystems; reactions are grouped by the subsystem or pathway that their identifiers have in BiGG, VMH, KEGG or MetaCyc, so a group may be only a fragment of its pathway.

1. ATP:N-ribosylnicotinamide 5'-phosphotransferase (rxn01671_c), EC 2.7.1.22
   ATP + N-Ribosylnicotinamide <=> ADP + H+ + Nicotinamide ribonucleotide  (cytosol)
   Genes: 1227363_._6_._peg_._1396

2. ATP:nicotinamide-nucleotide adenylyltransferase (rxn00105_c), EC 2.7.7.1, 2.7.7.18
   ATP + Nicotinamide ribonucleotide <=> NAD + PPi  (cytosol)
   Genes: 1227363_._6_._peg_._1364

3. ATP:NAD+ 2'-phosphotransferase (rxn00077_c), EC 2.7.1.23
   ATP + NAD <=> NADP + ADP + H+  (cytosol)
   Genes: 1227363_._6_._peg_._924

4. Nicotinate-nucleotide:pyrophosphate phosphoribosyltransferase (carboxylating) (rxn02402_c), EC 2.4.2.19
   H+ + PRPP + Quinolinate => CO2 + PPi + Nicotinate ribonucleotide  (cytosol)
   Genes: 1227363_._6_._peg_._46

5. ATP:nicotinamide-nucleotide adenylyltransferase (rxn02155_c), EC 2.7.7.1, 2.7.7.18
   ATP + Nicotinate ribonucleotide <=> PPi + Deamido-NAD  (cytosol)
   Genes: 1227363_._6_._peg_._1364 or 1227363_._6_._peg_._1364

6. deamido-NAD+:ammonia ligase (AMP-forming) (rxn00138_c), EC 6.3.1.5, 6.3.5.1
   ATP + NH3 + Deamido-NAD => NAD + PPi + AMP + 2 H+  (cytosol)
   Genes: 1227363_._6_._peg_._754

7. Nicotinate D-ribonucleotide:diphosphate phosphoribosyltransferase (rxn01265_c), EC 2.4.2.11
   PPi + Nicotinate ribonucleotide <=> PRPP + Niacin  (cytosol)
   Genes: 1227363_._6_._peg_._1028